ecoli_k12_genome (kshitijtandon/fisabio-gapseq-workshop): menaquinol-9 biosynthesis
Organism: an organism or community that the file does not name
3 reactions and 1 gene.

- S-Adenosyl-L-methionine + Demethylphylloquinone -> H+ + S-Adenosyl-homocysteine + Vitamin K1 in the cytosol. rxn04674 (EC 2.1.1.163), encoded by YP_026269.1.
- S-Adenosyl-L-methionine + 2-Demethylmenaquinol 8 -> H+ + S-Adenosyl-homocysteine + Menaquinol 8 in the cytosol. S-adenosylmethione:2-demthylmenaquinole methyltransferase (menaquinone 8) (EC 2.1.1.163), encoded by YP_026269.1.
- S-Adenosyl-L-methionine + 2-[(2E,6E,10E,14E,18E)-3,7,11,15,19,23-hexamethyltetracosa-2,6,10,14,18,22-hexaen-1-yl]naphthalene-1,4-diol -> H+ + S-Adenosyl-homocysteine + Menaquinol6 in the cytosol. RXN-9220 (EC 2.1.1.163), encoded by YP_026269.1.